Thiamine metabolism in Clostridium botulinum CB11 1 1
Subsystem of AGORA2 Clostridium botulinum CB11 1 1, a genome-scale metabolic model of Clostridium botulinum CB11 1 1, version 2.01. It holds 10 reactions and 16 genes.

- Adenylyl-[ThiS protein] + S-sulfanylcysteine-[IscS protein] + NADPH <=> AMP + HS-[IscS protein] + NADP+ + Thiocarboxy-[ThiS protein] in the cytosol. tRNA uracil 4-sulfurtransferase, encoded by 1289590.3.442_21.peg.
- H2O + thiamine(1+) triphosphate(4-) => H+ + phosphate + Thiamine diphosphate in the cytosol. Thiamine-Triphosphatase (EC 3.6.1.28), encoded by WP_012451858.1.
- ATP + L-cysteine + 1-deoxy-D-xylulose 5-phosphate + L-tyrosine => 4-Hydroxy-benzyl alcohol + 4-Methyl-5-(2-phosphoethyl)-thiazole + L-alanine + AMP + CO2 + H2O + H+ + Diphosphate in the cytosol. thiazole phosphate synthesis, encoded by unknown genes and (H350_RS0111235 or H350_RS0100635 or H350_RS0116350 or H350_RS18105 or WP_017826773.1) and unknown gene.
- 2-Methyl-4-amino-5-hydroxymethylpyrimidine diphosphate + 4-Methyl-5-(2-phosphoethyl)-thiazole + H+ => Diphosphate + Thiamin monophosphate in the cytosol. thiamine-phosphate diphosphorylase (EC 2.5.1.3), encoded by H350_RS0116505.
- 2-Methyl-4-amino-5-hydroxymethylpyrimidine diphosphate + 4-Methyl-5-[2-(phosphonooxy)ethyl]-1,3-thiazole-2-carboxylate + 2 H+ <=> CO2 + Diphosphate + Thiamin monophosphate in the cytosol. Thiamine-phosphate diphosphorylase, encoded by 1289590.3.3229_5.peg.
- ATP + Thiamin => AMP + H+ + Thiamine diphosphate in the cytosol. Thiamin Pyrophosphokinase (Ec 2.7.6.2), encoded by H350_RS0110960.
- ATP + Thiamin => ADP + H+ + Thiamin monophosphate in the cytosol. thiamine kinase (EC 2.7.1.89), encoded by WP_017826534.1.
- H2O + Thiamin => 4-Amino-5-hydroxymethyl-2-methylpyrimidine + 4-Methyl-5-(2-hydroxyethyl)-thiazole + H+ in the cytosol. thiaminase (EC 3.5.99.2), encoded by H350_RS0109585 or WP_012451240.1.
- 4-Amino-5-hydroxymethyl-2-methylpyrimidine + ATP => 4-Amino-2-methyl-5-phosphomethylpyrimidine + ADP + H+ in the cytosol. hydroxymethylpyrimidine kinase (ATP) (EC 2.7.1.49), encoded by H350_RS0116515.
- 4-Methyl-5-(2-hydroxyethyl)-thiazole + ATP => 4-Methyl-5-(2-phosphoethyl)-thiazole + ADP + H+ in the cytosol. hydroxyethylthiazole kinase (EC 2.7.1.50), encoded by WP_012449569.1 or H350_RS0116510.

Genes: WP_012449569.1, H350_RS0116510, H350_RS0116515, 1289590.3.442_21.peg, WP_012451858.1, H350_RS0111235, H350_RS0100635, H350_RS0116350, H350_RS18105, WP_017826773.1, H350_RS0110960, WP_017826534.1, H350_RS0109585, WP_012451240.1, H350_RS0116505, 1289590.3.3229_5.peg